phenylethylamine degradation I in an organism or community that the file does not name
Subsystem of BH (cumbof/muODE), a genome-scale metabolic model of an organism or community that the file does not name. It holds 19 reactions and 3 genes.

1. Tryptamine:oxygen oxidoreductase(deaminating)(flavin-containing), EC 1.4.3.4
   H2O + O2 + Tryptamine -> NH3 + H2O2 + Indoleacetaldehyde  (cytosol)
   Genes: CP136423_1_1357 or CP136423_1_349

2. Tyramine:oxygen oxidoreductase(deaminating)(flavin-containing), EC 1.4.3.4
   H2O + O2 + Tyramine -> NH3 + H2O2 + 4-Hydroxyphenylacetaldehyde  (cytosol)
   Genes: CP136423_1_1357 or CP136423_1_349

3. Aminoacetone:oxygen oxidoreductase(deaminating)(flavin-containing), EC 1.4.3.4
   H2O + O2 + Aminoacetone -> NH3 + 2-Oxopropanal + H2O2  (cytosol)
   Genes: CP136423_1_1357 or CP136423_1_349

4. 4-[(1R)-2-Amino-1-hydroxyethyl]-1,2-benzenediol:oxygen oxidoreductase(deaminating)(flavin-containing), EC 1.4.3.4
   H2O + O2 + Arterenol -> NH3 + H2O2 + 3,4-Dihydroxymandelaldehyde  (cytosol)
   Genes: CP136423_1_1357 or CP136423_1_349

5. Phenethylamine:oxygen oxidoreductase (deaminating), EC 1.4.3.4
   H2O + O2 + Phenethylamine -> NH3 + H2O2 + alpha-Tolualdehyde  (cytosol)
   Genes: CP136423_1_1357 or CP136423_1_349

6. Phenylacetaldehyde:NAD+ oxidoreductase, EC 1.2.1.5
   H2O + NAD + alpha-Tolualdehyde <-> H+ + NADH + PACT  (cytosol)
   Genes: CP136423_1_3212

7. 5-Hydroxytryptamine:oxygen oxidoreductase(deaminating)(flavin-containing), EC 1.4.3.4
   H2O + O2 + Serotonin -> NH3 + H2O2 + 5-Hydroxyindoleacetaldehyde  (cytosol)
   Genes: CP136423_1_1357 or CP136423_1_349

8. 4-[(1R)-1-Hydroxy-2-(methylamino)ethyl]-1,2-benzenediol:oxygen oxidoreductase(deaminating)(flavin-containing), EC 1.4.3.4
   H2O + O2 + L-Adrenaline -> H2O2 + 3,4-Dihydroxymandelaldehyde + Methanamine  (cytosol)
   Genes: CP136423_1_1357 or CP136423_1_349

9. N-Acetylputrescine:oxygen oxidoreductase(deaminating)(flavin-containing), EC 1.4.3.4
   H2O + O2 + N-Acetylputrescine -> NH3 + H2O2 + N4-Acetylaminobutanal  (cytosol)
   Genes: CP136423_1_1357 or CP136423_1_349

10. 4-(2-Aminoethyl)-1,2-benzenediol:oxygen oxidoreductase(deaminating)(flavin-containing), EC 1.4.3.4
   H2O + O2 + Dopamine -> NH3 + H2O2 + Protocatechuatealdehyde  (cytosol)
   Genes: CP136423_1_1357 or CP136423_1_349

11. N-Methylhistamine:oxygen oxidoreductase (deaminating) (copper-containing), EC 1.4.3.4
   H2O + O2 + 3-Methylhistamine -> NH3 + H2O2 + Methylimidazoleacetaldehyde  (cytosol)
   Genes: CP136423_1_1357 or CP136423_1_349

12. 3-Methoxytyramine:oxygen oxidoreductase (deaminating) (copper-containing), EC 1.4.3.4
   H2O + O2 + 3-Methoxytyramine -> NH3 + H2O2 + 3-Methoxy-4-hydroxyphenylacetaldehyde  (cytosol)
   Genes: CP136423_1_1357 or CP136423_1_349

13. L-Normetanephrine:oxygen oxidoreductase (deaminating) (copper-containing), EC 1.4.3.4
   H2O + O2 + L-Normetanephrine -> NH3 + H2O2 + 3-Methoxy-4-hydroxyphenylglycolaldehyde  (cytosol)
   Genes: CP136423_1_1357 or CP136423_1_349

14. L-Metanephrine:oxygen oxidoreductase (deaminating) (flavin-containing), EC 1.4.3.4
   H2O + O2 + L-Metanephrine -> H2O2 + Methanamine + 3-Methoxy-4-hydroxyphenylglycolaldehyde  (cytosol)
   Genes: CP136423_1_1357 or CP136423_1_349

15. 3-Hydroxykynurenamine:oxygen oxidoreductase(deaminating)(flavin-containing), EC 1.4.3.4
   O2 + 3-Hydroxykynurenamine -> NH3 + H2O2 + Quinoline-4,8-diol  (cytosol)
   Genes: CP136423_1_1357 or CP136423_1_349

16. 5-Hydroxykynurenamine:oxygen oxidoreductase(deaminating)(flavin-containing), EC 1.4.3.4
   O2 + 5-Hydroxykynurenamine -> NH3 + H2O2 + Quinoline-4,6-diol  (cytosol)
   Genes: CP136423_1_1357 or CP136423_1_349

17. didemethylcitalopram:oxygen oxidoreductase(deaminating)(flavin-containing), EC 1.4.3.4
   H2O + O2 + Didemethylcitalopram -> NH3 + H2O2 + Citalopram aldehyde  (cytosol)
   Genes: CP136423_1_1357 or CP136423_1_349

18. Citalopram:oxygen oxidoreductase(deaminating)(flavin-containing), EC 1.4.3.4
   H2O + O2 + Citalopram -> H2O2 + Citalopram aldehyde + (CH3)2NH  (cytosol)
   Genes: CP136423_1_1357 or CP136423_1_349

19. Demethylcitalopram:oxygen oxidoreductase(deaminating)(flavin-containing), EC 1.4.3.4
   H2O + O2 + Demethylcitalopram -> H2O2 + Methanamine + Citalopram aldehyde  (cytosol)
   Genes: CP136423_1_1357 or CP136423_1_349

Genes: CP136423_1_1357, CP136423_1_349, CP136423_1_3212